Lactobacillus delbrueckii subsp. lactis strain CNRZ700 (Tjmoutinho/Lactobacillus): Tryptophan metabolism
Organism: Lactobacillus delbrueckii subsp. lactis
5 reactions and 2 genes.
The model file names no subsystems; reactions are grouped by the subsystem or pathway that their identifiers have in BiGG, VMH, KEGG or MetaCyc, so a group may be only a fragment of its pathway.

- CO2 + 5-Hydroxykynurenamine <=> H+ + 5-Hydroxykynurenine in the cytosol. 5-Hydroxykynurenamine decarboxy-lyase (EC 4.1.1.28), encoded by 29397_._10_._peg_._298.
- L-Tryptophan + H+ => CO2 + Tryptamine in the cytosol. L-Tryptophan decarboxy-lyase (EC 4.1.1.105, 4.1.1.28), encoded by 29397_._10_._peg_._298.
- H2O + NADP + 5-(2'-Formylethyl)-4,6-dihydroxypicolinate <=> NADPH + 2 H+ + 5-(2'-Carboxyethyl)-4,6-dihydroxypicolinate in the cytosol. rxn03366 (EC 1.2.1.-), encoded by 29397_._10_._peg_._450.
- H2O + NAD + 5-(2'-Formylethyl)-4,6-dihydroxypicolinate <=> NADH + 2 H+ + 5-(2'-Carboxyethyl)-4,6-dihydroxypicolinate in the cytosol. rxn03365 (EC 1.2.1.-), encoded by 29397_._10_._peg_._450.
- H+ + 5-Hydroxy-L-tryptophan <=> CO2 + Serotonin in the cytosol. 5-Hydroxy-L-tryptophan decarboxy-lyase (EC 4.1.1.28), encoded by 29397_._10_._peg_._298.

Genes: 29397_._10_._peg_._298, 29397_._10_._peg_._450